# Flagellar assembly - Thauera sp. JM12B12
KEGG pathway thaj02040
Organism: Thauera sp. JM12B12 (Prokaryotes > Bacteria > Betaproteobacteria > Thauera)
The steps and any description are KEGG's general ones. This genome's genes are matched to them by orthology.
Only part of this genome's gene assignments is listed here.
Class: Cellular Processes > Cell motility

[Genes]
rpoD (AAG895_14915): RNA polymerase primary sigma factor [K03086]
